One subsystem of AGORA2 Salmonella enterica subsp enterica serovar Agona str 12 A 06, a genome-scale metabolic model of Salmonella enterica subsp enterica serovar Agona str 12 A 06, version 2.01: 3 reactions and 2 genes.

1. 3-Hydroxy-OPC4-CoA :NAD+ Oxidoreductase
   3-Hydroxy-OPC4-CoA + NAD+ <-> 3-Oxo-OPC4-CoA + H+ + NADH  (cytosol)
   Genes: SA12_RS19735 or SA12_RS00600

2. 3-Hydroxy-OPC6-CoA:NAD+ Oxidoreductase
   3-Hydroxy-OPC6-CoA + NAD+ <-> 3-Oxo-OPC6-CoA + H+ + NADH  (cytosol)
   Genes: SA12_RS19735 or SA12_RS00600

3. 3-Hydroxy-OPC8-CoA:NAD+ Oxidoreductase
   3-Hydroxy-OPC8-CoA + NAD+ <-> 3-Oxo-OPC8-CoA + H+ + NADH  (cytosol)
   Genes: SA12_RS19735 or SA12_RS00600

Subsystem: Fatty acid biosynthesis